One subsystem of bin60.mdl (vicru93/Community-scale-metabolic-modelling-in-AD), a genome-scale metabolic model of an organism or community that the file does not name: 5 reactions and 10 genes.
The model file names no subsystems; reactions are grouped by the subsystem or pathway that their identifiers have in BiGG, VMH, KEGG or MetaCyc, so a group may be only a fragment of its pathway.

reaction | equation | compartment | EC | gene rule | PMID
(R)-Lactate:NAD+ oxidoreductase | NAD + D-Lactate <-> NADH + Pyruvate + H+ | cytosol | 1.1.1.28 | bin60.fa_assembly.RAST.CDS.1836_mRNA and bin60.fa_assembly.RAST.CDS.1836 | -
ATP:pyruvate,phosphate phosphotransferase | ATP + Phosphate + Pyruvate -> PPi + AMP + Phosphoenolpyruvate + 2 H+ | cytosol | 2.7.9.1 | bin60.fa_assembly.RAST.CDS.3454_mRNA and bin60.fa_assembly.RAST.CDS.3454 | -
(S)-malate:NAD+ oxidoreductase (decarboxylating) | NAD + L-Malate -> NADH + CO2 + Pyruvate | cytosol | 1.1.1.38, 1.1.1.39 | bin60.fa_assembly.RAST.CDS.3296 and bin60.fa_assembly.RAST.CDS.3296_mRNA | -
Acetyl phosphate phosphohydrolase | H2O + Acetylphosphate -> Phosphate + Acetate + H+ | cytosol | 3.6.1.7 | bin60.fa_assembly.RAST.CDS.143_mRNA and bin60.fa_assembly.RAST.CDS.143 | -
(R)-S-Lactoylglutathione methylglyoxal-lyase (isomerizing) | (R)-S-Lactoylglutathione <-> GSH + 2-Oxopropanal | cytosol | 4.4.1.5 | bin60.fa_assembly.RAST.CDS.1872_mRNA and bin60.fa_assembly.RAST.CDS.1872 | -

Subsystem: Pyruvate metabolism